One subsystem of 209053.3 (emmamglass/ProbioticsAndWomensHealth), a genome-scale metabolic model of Capnocytophaga sp. ChDC OS43: 6 reactions and 11 genes.
The model file names no subsystems; reactions are grouped by the subsystem or pathway that their identifiers have in BiGG, VMH, KEGG or MetaCyc, so a group may be only a fragment of its pathway.
Identifiers like mvn:Mevan_1152 are KEGG genes, often of other species, which seem to stand in for this genome's matching genes.

reaction | equation | compartment | EC | gene rule | PMID
reduced ferredoxin:dinitrogen oxidoreductase (ATP-hydrolysing) | N2 + 8 Reducedferredoxin + 16 H2O + 16 ATP ⇌ 8 Oxidizedferredoxin + H2 + 16 ADP + 16 Phosphate + 2 NH3 + 6 H+ | cytosol | 1.18.6.1 | mvn:Mevan_1152 or taci:TDSAC_1033 | -
ATP:carbamate phosphotransferase | Carbamate + ATP ⇌ ADP + Carbamoylphosphate | cytosol | 2.7.2.2 | capn:CBG49_13280 or haxi:HAALTHF_04080n or capn:CBG49_11575 | -
Nitrite Reductase (No-Forming) | Nitrite + H+ + Cytochrome c2+ ⇌ NO + H2O + Cytochrome c3+ | cytosol | 1.7.2.1 | pbh:AAW51_4186 or capn:CBG49_08855 | -
ammonia:ferricytochrome-c oxidoreductase | 2 H2O + NH3 + 6 Cytochrome c3+ ⇌ 7 H+ + Nitrite + 6 Cytochrome c2+ | cytosol | 1.7.2.2 | adp:NCTC12871_01190 or capn:CBG49_04170 or capn:CBG49_04165 | -
Nitric-Oxide:Oxidized Azurin Oxidoreductase | Oxidized azurin + H2O + NO ⇌ Reduced azurin + H+ + Nitrite | cytosol | 1.7.2.1 | pbh:AAW51_4186 or capn:CBG49_08855 | -
ammonium-hydroxide:NADP+ oxidoreductase | 3 NADH + 4 H+ + Nitrite → NH4OH + H2O + 3 NAD | cytosol | 1.7.1.4 | tma:TM0754 | -

Genes: pbh:AAW51_4186, capn:CBG49_08855, adp:NCTC12871_01190, capn:CBG49_04170, capn:CBG49_04165, mvn:Mevan_1152, taci:TDSAC_1033, capn:CBG49_13280, haxi:HAALTHF_04080n, capn:CBG49_11575, tma:TM0754

Subsystem: Nitrogen metabolism